Microbial metabolism in diverse environments - Endosymbiont of Pachyrhynchus infernalis
KEGG pathway eop01120
Organism: Endosymbiont of Pachyrhynchus infernalis (Prokaryotes > Bacteria > other Gammaproteobacteria > Nardonella)
Projected from a reference pathway through KEGG orthologs, so not all of it need apply to this organism.
Only part of this genome's gene assignments is listed here.
Class: Pathway map

Reactions:
- D-Glyceraldehyde 3-phosphate <=> Glycerone phosphate (R01015, EC 5.3.1.1). Catalysed by triosephosphate isomerase (TIM): tpiA (NARPIN1_02260).
- D-Fructose 6-phosphate + D-Glyceraldehyde 3-phosphate <=> D-Erythrose 4-phosphate + D-Xylulose 5-phosphate (R01067, EC 2.2.1.1). Catalysed by transketolase: tktA (NARPIN1_01800).
- Sedoheptulose 7-phosphate + D-Glyceraldehyde 3-phosphate <=> D-Ribose 5-phosphate + D-Xylulose 5-phosphate (R01641, EC 2.2.1.1). Catalysed by transketolase: tktA.
- 2-Phospho-D-glycerate <=> Phosphoenolpyruvate. 2-Phospho-D-glycerate <=> Phosphoenolpyruvate + H2O (R00658, EC 4.2.1.11). Catalysed by enolase 1/2/3: eno (NARPIN1_00770).
- D-Fructose 6-phosphate <=> alpha-D-Glucose 6-phosphate. alpha-D-Glucose 6-phosphate <=> D-Fructose 6-phosphate (R13199, EC 5.3.1.9). Catalysed by glucose-6-phosphate isomerase: pgi (NARPIN1_00190).
- alpha-D-Glucose 6-phosphate <=> beta-D-Glucose 6-phosphate (R02739, EC 5.3.1.9). Catalysed by glucose-6-phosphate isomerase: pgi.
- L-Glutamate <=> L-Glutamyl-tRNA(Glu). tRNA(Glu) + L-Glutamate + ATP <=> L-Glutamyl-tRNA(Glu) + Diphosphate + AMP (R05578, EC 6.1.1.17). Catalysed by glutamyl-tRNA synthetase: gltX (NARPIN1_01750).
- alpha-D-Glucose 6-phosphate <=> beta-D-Fructose 6-phosphate (R02740, EC 5.3.1.9). Catalysed by glucose-6-phosphate isomerase: pgi.
